# Cardiolipin Biosynthesis CL(18:2(9Z,12Z)/22:5(4Z,7Z,10Z,13Z,16Z)/18:2(9Z,12Z)/20:3(11Z,14Z,17Z)) (SMP0658687)

Organism: Rattus norvegicus
Category: Metabolite Pathway / Metabolic

## Description
Cardiolipin (CL) is an important component of the inner mitochondrial membrane where it constitutes about 20% of the total lipid composition. It is essential for the optimal function of numerous enzymes that are involved in mitochondrial energy metabolism (Wikipedia). Cardiolipin biosynthesis occurs mainly in the mitochondria, but there also exists an alternative synthesis route for CDP-diacylglycerol that takes place in the endoplasmic reticulum. This second route may supplement this pathway. All membrane-localized enzymes are coloured dark green in the image. First, dihydroxyacetone phosphate (or glycerone phosphate) from glycolysis is used by the cytosolic enzyme glycerol-3-phosphate dehydrogenase [NAD(+)] to synthesize sn-glycerol 3-phosphate. Second, the mitochondrial outer membrane enzyme glycerol-3-phosphate acyltransferase esterifies an acyl-group to the sn-1 position of sn-glycerol 3-phosphate to form 1-acyl-sn-glycerol 3-phosphate (lysophosphatidic acid or LPA). Third, the enzyme 1-acyl-sn-glycerol-3-phosphate acyltransferase converts LPA into phosphatidic acid (PA or 1,2-diacyl-sn-glycerol 3-phosphate) by esterifying an acyl-group to the sn-2 position of the glycerol backbone. PA is then transferred to the inner mitochondrial membrane to continue cardiolipin synthesis. Fourth, magnesium-dependent phosphatidate cytidylyltransferase catalyzes the conversion of PA into CDP-diacylglycerol. Fifth, CDP-diacylglycerol--glycerol-3-phosphate 3-phosphatidyltransferase synthesizes phosphatidylglycerophosphate (PGP). Sixth, phosphatidylglycerophosphatase and protein-tyrosine phosphatase dephosphorylates PGP to form phosphatidylglycerol (PG). Last, cardiolipin synthase catalyzes the synthesis of cardiolipin by transferring a phosphatidyl group from a second CDP-diacylglycerol to PG. It requires a divalent metal cation cofactor.

## References
PMID 15057822, PMID 22673903, PMID 15489334, PMID 15632090